De Novo Triacylglycerol Biosynthesis TG(18:0/18:1(11Z)/18:2(9Z,12Z)) (SMP0018455, PW019330)

Organism: Homo sapiens
Category: Metabolic

Summary
A triglyceride (TG, triacylglycerol, TAG, or triacylglyceride) is an ester derived from glycerol and three fatty acids. Triglycerides are the main constituents of body fat in humans and other animals, as well as vegetable fat. They are also present in the blood to enable the bidirectional transference of adipose fat and blood glucose from the liver, and are a major component of human skin oils. (Wikipedia) De novo biosynthesis of triglycerides is also known as the phosphatidic acid pathway, and it is mainly associated with the liver and adipose tissue. All membrane-localized enzymes are coloured dark green in the image. First, dihydroxyacetone phosphate (or glycerone phosphate) from glycolysis is used by the cytosolic enzyme glycerol-3-phosphate dehydrogenase [NAD(+)] to synthesize sn-glycerol 3-phosphate. Second, the mitochondrial outer membrane enzyme glycerol-3-phosphate acyltransferase esterifies an acyl-group to the sn-1 position of sn-glycerol 3-phosphate to form 1-acyl-sn-glycerol 3-phosphate (lysophosphatidic acid or LPA). The next three steps are localized to the endoplasmic reticulum membrane. The enzyme 1-acyl-sn-glycerol-3-phosphate acyltransferase converts LPA into phosphatidic acid (1,2-diacyl-sn-glycerol 3-phosphate) by esterifying an acyl-group to the sn-2 position of the glycerol backbone. Next, magnesium-dependent phosphatidate phosphatase catalyzes the conversion of phosphatidic acid into diacylglycerol. Last, the enzyme diacylglycerol O-acyltransferase synthesizes triacylglycerol from diacylglycerol and a fatty acyl-CoA.

Reactions and transport
1. NADH + Dihydroxyacetone phosphate + Hydrogen Ion => NAD + Glycerol 3-phosphate; catalyst: Glycerol-3-phosphate dehydrogenase [NAD(+)], cytoplasmic (GPD1)
2. Stearoyl-CoA + Glycerol 3-phosphate => Coenzyme A + LPA(18:0/0:0); catalyst: Glycerol-3-phosphate acyltransferase 1, mitochondrial (GPAM)
3. LPA(18:0/0:0) + cis-Vaccenoyl-CoA => Coenzyme A + PA(18:0/18:1(11Z)); catalyst: 1-acyl-sn-glycerol-3-phosphate acyltransferase alpha (AGPAT1)
4. Water + PA(18:0/18:1(11Z)) => DG(18:0/18:1(11Z)/0:0) + Phosphate; catalyst: Phosphatidate phosphatase LPIN1 (LPIN1)
5. Linoleoyl-CoA + DG(18:0/18:1(11Z)/0:0) => Coenzyme A + TG(18:0/18:1(11Z)/18:2(9Z,12Z)); catalyst: Diacylglycerol O-acyltransferase 1 (DGAT1)

Linked pathways
Glycolysis via Dihydroxyacetone phosphate

Proteins
Glycerol-3-phosphate acyltransferase 1, mitochondrial (GPAM, Q9HCL2); Glycerol-3-phosphate dehydrogenase [NAD(+)], cytoplasmic (GPD1, P21695); 1-acyl-sn-glycerol-3-phosphate acyltransferase alpha (AGPAT1, Q99943); Diacylglycerol O-acyltransferase 1 (DGAT1, O75907); Phosphatidate phosphatase LPIN1 (LPIN1, Q14693)

Metabolites
Coenzyme A; DG(18:0/18:1(11Z)/0:0); Dihydroxyacetone phosphate; Glycerol 3-phosphate; Hydrogen Ion; LPA(18:0/0:0); Linoleoyl-CoA; NAD; NADH; PA(18:0/18:1(11Z)); Phosphate; Stearoyl-CoA; TG(18:0/18:1(11Z)/18:2(9Z,12Z)); Water; cis-Vaccenoyl-CoA

References
PMID 18238778, PMID 21873652, PMID 16214399, PMID 8944226, PMID 24549054, PMID 7772607, PMID 14702039, PMID 17974005